One subsystem of Hyphomicrobium-nitrativorans (paromita98/RECONSTRUCTION-OF-GENOME-SCALE-METABOLIC-MODEL), a genome-scale metabolic model of Hyphomicrobium nitrativorans: 14 reactions and 3 genes.

1. S-adenosyl-L-methionine:3-hexaprenyl-4,5-dihydroxylate O-methyltransferase, EC 2.1.1.114
   S-Adenosyl-L-methionine + 3-Hexaprenyl-4,5-dihydroxybenzoate <=> H+ + S-Adenosyl-homocysteine + 3-Hexaprenyl-4-hydroxy-5-methoxybenzoate  (cytosol)
   Genes: NC_022997_1_684369_683614

2. S-adenosyl-L-methionine:2-nonaprenyl-3-methyl-5-hydroxy-6-methoxy-1,4-benzoquinone 3-O-methyltransferase, EC 2.1.1.64
   S-Adenosyl-L-methionine + 3-Demethylubiquinone-9 <=> S-Adenosyl-homocysteine + Ubiquinone-9  (cytosol)
   Genes: NC_022997_1_684333_683617

3. 5-demethylubiquinone-8 methyltransferase, EC 2.1.1.64
   S-Adenosyl-L-methionine + 2-Octaprenyl-3-methyl-5-hydroxy-6-methoxy-1,4-benzoquinol <=> H+ + S-Adenosyl-homocysteine + Ubiquinol-8  (cytosol)
   Genes: NC_022997_1_684333_683617

4. 3-demethylubiquinone-9 3-o-methyltransferase, EC 2.1.1.64
   S-Adenosyl-L-methionine + 2-Octaprenyl-3-methyl-5-hydroxy-6-methoxy-1,4-benzoquinone <=> H+ + S-Adenosyl-homocysteine + Ubiquinone-8  (cytosol)
   Genes: NC_022997_1_684333_683617

5. S-adenosyl-L-methionine:2-hexaprenyl-3-methyl-5-hydroxy-6-methoxy-1,4-benzoquinone 3-O-methyltransferase, EC 2.1.1.114
   S-Adenosyl-L-methionine + 2-Hexaprenyl-3-methyl-5-hydroxy-6-methoxy-1,4-benzoquinone <=> S-Adenosyl-homocysteine + Ubiquinone-6  (cytosol)
   Genes: NC_022997_1_684369_683614

6. S-adenosyl-L-methionine:3-Polyprenyl-4,5-dihydroxylate5-O-methyltransferase, EC 2.1.1.114
   S-Adenosyl-L-methionine + 3-Polyprenyl-4,5-dihydroxybenzoate <=> H+ + S-Adenosyl-homocysteine + 3-Polyprenyl-4-hydroxy-5-methoxybenzoate  (cytosol)
   Genes: NC_022997_1_684369_683614

7. R08781, EC 2.1.1.64
   S-Adenosyl-L-methionine + 2-Polyprenyl-3-methyl-5-hydroxy-6-methoxy-1,4-benzoquinone <=> H+ + S-Adenosyl-homocysteine + Q  (cytosol)
   Genes: NC_022997_1_684333_683617

8. rxn03391, EC 2.1.1.201
   S-Adenosyl-L-methionine + 2-Hexaprenyl-6-methoxy-1,4-benzoquinone => H+ + S-Adenosyl-homocysteine + 2-Hexaprenyl-3-methyl-6-methoxy-1,4-benzoquinone  (cytosol)
   Genes: NC_022997_1_1574483_1573734

9. rxn03397_c0, EC 2.1.1.201
   S-Adenosyl-L-methionine + 2-Octaprenyl-6-methoxy-1,4-benzoquinone => H+ + S-Adenosyl-homocysteine + 2-Octaprenyl-3-methyl-6-methoxy-1,4-benzoquinone  (cytosol)
   Genes: NC_022997_1_1574483_1573734

10. rxn03894, EC 2.5.1.39
   4-Hydroxybenzoate + all-trans-Hexaprenyl diphosphate => H+ + PPi + 3-Hexaprenyl-4-hydroxybenzoate  (cytosol)

11. solanesyl-diphosphate:4-hydroxybenzoate nonaprenyltransferase, EC 2.5.1.39
   4-Hydroxybenzoate + Solanesyl diphosphate => H+ + PPi + Nonaprenyl-4-hydroxybenzoate  (cytosol)

12. 2-Octaprenyl-6-methoxy-benzoquinol methylase, EC 2.1.1.201
   S-Adenosyl-L-methionine + 2-Octaprenyl-6-methoxy-1,4-benzoquinol => H+ + S-Adenosyl-homocysteine + 2-Octaprenyl3-methyl-6-methoxy- 1,4-benzoquinol  (cytosol)
   Genes: NC_022997_1_1574483_1573734

13. (2E,6E)-farnesyl-diphosphate:isopentenyl-diphosphate farnesyltranstransferase (adding 7 isopentenyl units), EC 2.5.1.91
   7 Isopentenyldiphosphate + Farnesyldiphosphate => 7 H+ + 7 PPi + all trans Decaprenyl diphosphate  (cytosol)

14. R08774, EC 2.1.1.201
   S-Adenosyl-L-methionine + 2-Polyprenyl-6-methoxy-1,4-benzoquinone => H+ + S-Adenosyl-homocysteine + 2-Polyprenyl-3-methyl-6-methoxy-1,4-benzoquinone  (cytosol)
   Genes: NC_022997_1_1574483_1573734

Subsystem: ubiquinol-10 biosynthesis (eukaryotic)